Cardiolipin Biosynthesis CL(22:5(4Z,7Z,10Z,13Z,16Z)/22:5(7Z,10Z,13Z,16Z,19Z)/18:1(9Z)/18:0) (SMP0255225)

Organism: Homo sapiens
Category: Metabolite Pathway / Metabolic

Summary:
Cardiolipin (CL) is an important component of the inner mitochondrial membrane where it constitutes about 20% of the total lipid composition. It is essential for the optimal function of numerous enzymes that are involved in mitochondrial energy metabolism (Wikipedia). Cardiolipin biosynthesis occurs mainly in the mitochondria, but there also exists an alternative synthesis route for CDP-diacylglycerol that takes place in the endoplasmic reticulum. This second route may supplement this pathway. All membrane-localized enzymes are coloured dark green in the image. First, dihydroxyacetone phosphate (or glycerone phosphate) from glycolysis is used by the cytosolic enzyme glycerol-3-phosphate dehydrogenase [NAD(+)] to synthesize sn-glycerol 3-phosphate. Second, the mitochondrial outer membrane enzyme glycerol-3-phosphate acyltransferase esterifies an acyl-group to the sn-1 position of sn-glycerol 3-phosphate to form 1-acyl-sn-glycerol 3-phosphate (lysophosphatidic acid or LPA). Third, the enzyme 1-acyl-sn-glycerol-3-phosphate acyltransferase converts LPA into phosphatidic acid (PA or 1,2-diacyl-sn-glycerol 3-phosphate) by esterifying an acyl-group to the sn-2 position of the glycerol backbone. PA is then transferred to the inner mitochondrial membrane to continue cardiolipin synthesis. Fourth, magnesium-dependent phosphatidate cytidylyltransferase catalyzes the conversion of PA into CDP-diacylglycerol. Fifth, CDP-diacylglycerol--glycerol-3-phosphate 3-phosphatidyltransferase synthesizes phosphatidylglycerophosphate (PGP). Sixth, phosphatidylglycerophosphatase and protein-tyrosine phosphatase dephosphorylates PGP to form phosphatidylglycerol (PG). Last, cardiolipin synthase catalyzes the synthesis of cardiolipin by transferring a phosphatidyl group from a second CDP-diacylglycerol to PG. It requires a divalent metal cation cofactor.

References:
PMID 16678169, PMID 21173190, PMID 22409430, PMID 16460752, PMID 24549054, PMID 7772607, PMID 14702039, PMID 17974005